De Novo Triacylglycerol Biosynthesis TG(20:0/22:2(13Z,16Z)/22:4(7Z,10Z,13Z,16Z)) (SMP0019286, PW020161)

Organism: Homo sapiens
Category: Metabolic

Summary:
A triglyceride (TG, triacylglycerol, TAG, or triacylglyceride) is an ester derived from glycerol and three fatty acids. Triglycerides are the main constituents of body fat in humans and other animals, as well as vegetable fat. They are also present in the blood to enable the bidirectional transference of adipose fat and blood glucose from the liver, and are a major component of human skin oils. (Wikipedia) De novo biosynthesis of triglycerides is also known as the phosphatidic acid pathway, and it is mainly associated with the liver and adipose tissue. All membrane-localized enzymes are coloured dark green in the image. First, dihydroxyacetone phosphate (or glycerone phosphate) from glycolysis is used by the cytosolic enzyme glycerol-3-phosphate dehydrogenase [NAD(+)] to synthesize sn-glycerol 3-phosphate. Second, the mitochondrial outer membrane enzyme glycerol-3-phosphate acyltransferase esterifies an acyl-group to the sn-1 position of sn-glycerol 3-phosphate to form 1-acyl-sn-glycerol 3-phosphate (lysophosphatidic acid or LPA). The next three steps are localized to the endoplasmic reticulum membrane. The enzyme 1-acyl-sn-glycerol-3-phosphate acyltransferase converts LPA into phosphatidic acid (1,2-diacyl-sn-glycerol 3-phosphate) by esterifying an acyl-group to the sn-2 position of the glycerol backbone. Next, magnesium-dependent phosphatidate phosphatase catalyzes the conversion of phosphatidic acid into diacylglycerol. Last, the enzyme diacylglycerol O-acyltransferase synthesizes triacylglycerol from diacylglycerol and a fatty acyl-CoA.

Proteins:
Glycerol-3-phosphate acyltransferase 1, mitochondrial (GPAM, Q9HCL2); Glycerol-3-phosphate dehydrogenase [NAD(+)], cytoplasmic (GPD1, P21695); 1-acyl-sn-glycerol-3-phosphate acyltransferase alpha (AGPAT1, Q99943); Diacylglycerol O-acyltransferase 1 (DGAT1, O75907); Phosphatidate phosphatase LPIN1 (LPIN1, Q14693)

Metabolites:
Adrenoyl-CoA; Coenzyme A; DG(20:0/22:2(13Z,16Z)/0:0); Dihydroxyacetone phosphate; Docosadienoyl-CoA; Eicosanoyl-CoA; Glycerol 3-phosphate; Hydrogen Ion; LPA(20:0/0:0); NAD; NADH; PA(20:0/22:2(13Z,16Z)); Phosphate; TG(20:0/22:2(13Z,16Z)/22:4(7Z,10Z,13Z,16Z)); Water

Reactions:
1. NADH + Dihydroxyacetone phosphate + Hydrogen Ion => NAD + Glycerol 3-phosphate; enzyme: Glycerol-3-phosphate dehydrogenase [NAD(+)], cytoplasmic (GPD1)
2. Eicosanoyl-CoA + Glycerol 3-phosphate => Coenzyme A + LPA(20:0/0:0); enzyme: Glycerol-3-phosphate acyltransferase 1, mitochondrial (GPAM)
3. LPA(20:0/0:0) + Docosadienoyl-CoA => Coenzyme A + PA(20:0/22:2(13Z,16Z)); enzyme: 1-acyl-sn-glycerol-3-phosphate acyltransferase alpha (AGPAT1)
4. Water + PA(20:0/22:2(13Z,16Z)) => DG(20:0/22:2(13Z,16Z)/0:0) + Phosphate; enzyme: Phosphatidate phosphatase LPIN1 (LPIN1)
5. DG(20:0/22:2(13Z,16Z)/0:0) + Adrenoyl-CoA => Coenzyme A + TG(20:0/22:2(13Z,16Z)/22:4(7Z,10Z,13Z,16Z)); enzyme: Diacylglycerol O-acyltransferase 1 (DGAT1)

Linked pathways:
Glycolysis via Dihydroxyacetone phosphate

References:
PMID 18238778, PMID 21873652, PMID 16214399, PMID 8944226, PMID 24549054, PMID 7772607, PMID 14702039, PMID 17974005